Fatty acid biosynthesis - Actinoplanes sp. L3-i22
KEGG pathway actl00061
Organism: Actinoplanes sp. L3-i22 (Prokaryotes > Bacteria > Actinomycetota > Actinoplanes)
Projected from a reference pathway through KEGG orthologs, so not all of it need apply to this organism.
Only part of this genome's gene assignments is listed here.
Class: Metabolism > Lipid metabolism

Fatty acid biosynthesis, initiation (module M00082, partly present)
1) Acetyl-CoA <=> Malonyl-CoA. ATP + Acetyl-CoA + HCO3- <=> ADP + Orthophosphate + Malonyl-CoA (R00742, EC 6.4.1.2). Catalysed by acetyl-CoA/propionyl-CoA/long-chain acyl-CoA carboxylase, biotin carboxylase, biotin carboxyl carrier protein: L3i22_085290, L3i22_100600.
2) Malonyl-CoA => Malonyl-[acyl-carrier protein]. Malonyl-CoA + Acyl-carrier protein <=> CoA + Malonyl-[acyl-carrier protein] (R01626, EC 2.3.1.39). Catalysed by [acyl-carrier-protein] S-malonyltransferase: L3i22_014580, fabD (L3i22_083770).
3) From the substrate of step 1: Acetyl-CoA => Acetyl-[acyl-carrier protein]. Reaction R01624.
4) Acetyl-[acyl-carrier protein] + Malonyl-[acyl-carrier protein] => Acetoacetyl-[acp]. Acetyl-[acyl-carrier protein] + Malonyl-[acyl-carrier protein] <=> Acetoacetyl-[acp] + CO2 + Acyl-carrier protein (R04355, EC 2.3.1.179). Catalysed by 3-oxoacyl-[acyl-carrier-protein] synthase II: fabF (L3i22_014550), fabF (L3i22_047760), fabF (L3i22_072730).
Alternative to steps 3-4: Acetyl-CoA + Malonyl-[acyl-carrier protein] => Acetoacetyl-[acp]. Acetyl-CoA + Malonyl-[acyl-carrier protein] <=> Acetoacetyl-[acp] + CoA + CO2 (R10707, EC 2.3.1.180). Catalysed by 3-oxoacyl-[acyl-carrier-protein] synthase III: fabH4 (L3i22_014570), fabH1 (L3i22_038970).

Further reactions
Acetoacetyl-[acp] <=> (3R)-3-Hydroxybutanoyl-[acyl-carrier protein]. (3R)-3-Hydroxybutanoyl-[acyl-carrier protein] + NADP+ <=> Acetoacetyl-[acp] + NADPH + H+ (R04533, EC 1.1.1.100). Catalysed by 3-oxoacyl-[acyl-carrier protein] reductase: L3i22_018570, fabG (L3i22_018600), L3i22_026420, fabG (L3i22_039330), L3i22_042180, fabG (L3i22_047400), L3i22_051760, L3i22_056620, L3i22_063640, L3i22_072040, fabG (L3i22_077640), fabG (L3i22_078390), fabG (L3i22_084240), fabG (L3i22_087070), L3i22_093530, L3i22_098330, L3i22_101630.
Butyryl-[acp] + Malonyl-[acyl-carrier protein] => 3-Oxohexanoyl-[acp]. Butyryl-[acp] + Malonyl-[acyl-carrier protein] <=> 3-Oxohexanoyl-[acp] + CO2 + Acyl-carrier protein (R04952, EC 2.3.1.179). Catalysed by 3-oxoacyl-[acyl-carrier-protein] synthase II: fabF.
3-Oxohexanoyl-[acp] <=> (3R)-3-Hydroxyhexanoyl-[acyl-carrier protein]. (3R)-3-Hydroxyhexanoyl-[acyl-carrier protein] + NADP+ <=> 3-Oxohexanoyl-[acp] + NADPH + H+ (R04953, EC 1.1.1.100). Catalysed by 3-oxoacyl-[acyl-carrier protein] reductase: L3i22_018570, fabG, L3i22_026420, L3i22_042180, L3i22_051760, L3i22_056620, L3i22_063640, L3i22_072040, L3i22_093530, L3i22_098330, L3i22_101630.
Hexanoyl-[acp] + Malonyl-[acyl-carrier protein] => 3-Oxooctanoyl-[acp]. Hexanoyl-[acp] + Malonyl-[acyl-carrier protein] <=> 3-Oxooctanoyl-[acp] + CO2 + Acyl-carrier protein (R04957, EC 2.3.1.179). Catalysed by 3-oxoacyl-[acyl-carrier-protein] synthase II: fabF.
3-Oxooctanoyl-[acp] <=> (3R)-3-Hydroxyoctanoyl-[acyl-carrier protein]. (3R)-3-Hydroxyoctanoyl-[acyl-carrier protein] + NADP+ <=> 3-Oxooctanoyl-[acp] + NADPH + H+ (R04536, EC 1.1.1.100). Catalysed by 3-oxoacyl-[acyl-carrier protein] reductase: L3i22_018570, fabG, L3i22_026420, L3i22_042180, L3i22_051760, L3i22_056620, L3i22_063640, L3i22_072040, L3i22_093530, L3i22_098330, L3i22_101630.
Octanoyl-[acp] + Malonyl-[acyl-carrier protein] => 3-Oxodecanoyl-[acp]. Octanoyl-[acp] + Malonyl-[acyl-carrier protein] <=> 3-Oxodecanoyl-[acp] + CO2 + Acyl-carrier protein (R04960, EC 2.3.1.179). Catalysed by 3-oxoacyl-[acyl-carrier-protein] synthase II: fabF.
3-Oxodecanoyl-[acp] <=> (3R)-3-Hydroxydecanoyl-[acyl-carrier protein]. (3R)-3-Hydroxydecanoyl-[acyl-carrier protein] + NADP+ <=> 3-Oxodecanoyl-[acp] + NADPH (R04534, EC 1.1.1.100). Catalysed by 3-oxoacyl-[acyl-carrier protein] reductase: L3i22_018570, fabG, L3i22_026420, L3i22_042180, L3i22_051760, L3i22_056620, L3i22_063640, L3i22_072040, L3i22_093530, L3i22_098330, L3i22_101630.
Decanoyl-[acp] + Malonyl-[acyl-carrier protein] => 3-Oxododecanoyl-[acp]. Decanoyl-[acp] + Malonyl-[acyl-carrier protein] <=> 3-Oxododecanoyl-[acp] + CO2 + Acyl-carrier protein (R04963, EC 2.3.1.179). Catalysed by 3-oxoacyl-[acyl-carrier-protein] synthase II: fabF.
3-Oxododecanoyl-[acp] <=> (3R)-3-Hydroxydodecanoyl-[acyl-carrier protein]. (3R)-3-Hydroxydodecanoyl-[acyl-carrier protein] + NADP+ <=> 3-Oxododecanoyl-[acp] + NADPH + H+ (R04964, EC 1.1.1.100). Catalysed by 3-oxoacyl-[acyl-carrier protein] reductase: L3i22_018570, fabG, L3i22_026420, L3i22_042180, L3i22_051760, L3i22_056620, L3i22_063640, L3i22_072040, L3i22_093530, L3i22_098330, L3i22_101630.
Dodecanoyl-[acyl-carrier protein] + Malonyl-[acyl-carrier protein] => 3-Oxotetradecanoyl-[acp]. Dodecanoyl-[acyl-carrier protein] + Malonyl-[acyl-carrier protein] <=> 3-Oxotetradecanoyl-[acp] + CO2 + Acyl-carrier protein (R04726, EC 2.3.1.179). Catalysed by 3-oxoacyl-[acyl-carrier-protein] synthase II: fabF.
3-Oxotetradecanoyl-[acp] <=> (3R)-3-Hydroxytetradecanoyl-[acyl-carrier protein]. (3R)-3-Hydroxytetradecanoyl-[acyl-carrier protein] + NADP+ <=> 3-Oxotetradecanoyl-[acp] + NADPH + H+ (R04566, EC 1.1.1.100). Catalysed by 3-oxoacyl-[acyl-carrier protein] reductase: L3i22_018570, fabG, L3i22_026420, L3i22_042180, L3i22_051760, L3i22_056620, L3i22_063640, L3i22_072040, L3i22_093530, L3i22_098330, L3i22_101630.
Tetradecanoyl-[acp] + Malonyl-[acyl-carrier protein] => 3-Oxohexadecanoyl-[acp]. Tetradecanoyl-[acp] + Malonyl-[acyl-carrier protein] <=> 3-Oxohexadecanoyl-[acp] + CO2 + Acyl-carrier protein (R04968, EC 2.3.1.179). Catalysed by 3-oxoacyl-[acyl-carrier-protein] synthase II: fabF.
3-Oxohexadecanoyl-[acp] <=> (3R)-3-Hydroxypalmitoyl-[acyl-carrier protein]. (3R)-3-Hydroxypalmitoyl-[acyl-carrier protein] + NADP+ <=> 3-Oxohexadecanoyl-[acp] + NADPH + H+ (R04543, EC 1.1.1.100). Catalysed by 3-oxoacyl-[acyl-carrier protein] reductase: L3i22_018570, fabG, L3i22_026420, L3i22_042180, L3i22_051760, L3i22_056620, L3i22_063640, L3i22_072040, L3i22_093530, L3i22_098330, L3i22_101630.
Hexadecanoic acid => Palmitoyl-CoA. ATP + Hexadecanoic acid + CoA <=> AMP + Palmitoyl-CoA + Diphosphate (R01280, EC 6.2.1.3). Catalysed by long-chain-fatty-acid---CoA ligase: L3i22_017440, fadD (L3i22_044860), fadD (L3i22_074940), L3i22_075100, L3i22_084170, L3i22_100040, fadD (L3i22_101980).
Acyl-[acyl-carrier protein] + Malonyl-[acyl-carrier protein] => 3-Oxoacyl-[acyl-carrier protein]. Acyl-[acyl-carrier protein] + Malonyl-[acyl-carrier protein] <=> 3-Oxoacyl-[acyl-carrier protein] + CO2 + Acyl-carrier protein (R02768, EC 2.3.1.179). Catalysed by 3-oxoacyl-[acyl-carrier-protein] synthase II: fabF.
3-Oxoacyl-[acyl-carrier protein] <=> (3R)-3-Hydroxyacyl-[acyl-carrier protein]. (3R)-3-Hydroxyacyl-[acyl-carrier protein] + NADP+ <=> 3-Oxoacyl-[acyl-carrier protein] + NADPH + H+ (R02767, EC 1.1.1.100). Catalysed by 3-oxoacyl-[acyl-carrier protein] reductase: L3i22_018570, fabG, L3i22_026420, L3i22_042180, L3i22_051760, L3i22_056620, L3i22_063640, L3i22_072040, L3i22_093530, L3i22_098330, L3i22_101630.
Hexadecanoyl-[acp] + Malonyl-[acyl-carrier protein] => 3-Oxostearoyl-[acp]. Hexadecanoyl-[acp] + Malonyl-[acyl-carrier protein] <=> 3-Oxostearoyl-[acp] + Acyl-carrier protein + CO2 (R07762, EC 2.3.1.179). Catalysed by 3-oxoacyl-[acyl-carrier-protein] synthase II: fabF.
3-Oxostearoyl-[acp] <=> (3R)-3-Hydroxyoctadecanoyl-[acyl-carrier protein]. 3-Oxostearoyl-[acp] + NADPH + H+ <=> (3R)-3-Hydroxyoctadecanoyl-[acyl-carrier protein] + NADP+ (R07763, EC 1.1.1.100). Catalysed by 3-oxoacyl-[acyl-carrier protein] reductase: L3i22_018570, fabG, L3i22_026420, L3i22_042180, L3i22_051760, L3i22_056620, L3i22_063640, L3i22_072040, L3i22_093530, L3i22_098330, L3i22_101630.
Long-chain fatty acid => Long-chain acyl-CoA. ATP + Long-chain fatty acid + CoA <=> AMP + Diphosphate + Long-chain acyl-CoA (R00390, EC 6.2.1.3). Catalysed by long-chain-fatty-acid---CoA ligase: L3i22_017440, fadD, L3i22_075100, L3i22_084170, L3i22_100040.

Modules complete in this genome
beta-Oxidation, acyl-CoA synthesis (M00086)
